Roseburia intestinalis L1-82 (danielriosgarza/hungerGamesModel): Citric acid cycle
Organism: Roseburia intestinalis
5 reactions and 8 genes.

1. Fumarase, EC 4.2.1.2
   Fumarate + Water <=> (S)-malate(2-)  (cytoplasm)
   Genes: 536231.5.peg.2322 or 536231.5.peg.2323

2. malic enzyme (NAD), EC 1.1.1.38, 1.1.1.39
   (S)-malate(2-) + Nicotinamide adenine dinucleotide => carbon dioxide + Nicotinamide adenine dinucleotide - reduced + pyruvate  (cytoplasm)
   Genes: 536231.5.peg.1597

3. Isocitrate Dehydrogenase (NADP)
   Isocitrate + Nicotinamide adenine dinucleotide phosphate => 2-Oxoglutarate + carbon dioxide + Nicotinamide adenine dinucleotide phosphate - reduced  (cytoplasm)
   Genes: 536231.5.peg.3748

4. Oxaloacetate synthase, reversible
   Citrate + Coenzyme A + proton <=> Acetyl-CoA + Water + Oxaloacetate  (cytoplasm)
   Genes: 536231.5.peg.2603 or 536231.5.peg.2983 or 536231.5.peg.908

5. phosphoenolpyruvate carboxykinase
   ATP + Oxaloacetate <=> ADP + carbon dioxide + Phosphoenolpyruvate  (cytoplasm)
   Genes: 536231.5.peg.2599